Galactose metabolism in Salmonella enterica subsp enterica serovar Newport str CVM N18486
Subsystem of AGORA2 Salmonella enterica subsp enterica serovar Newport str CVM N18486, a genome-scale metabolic model of Salmonella enterica subsp enterica serovar Newport str CVM N18486, version 2.01. It holds 12 reactions and 18 genes.

1. galactose-6-phosphate isomerase, EC 5.3.1.26
   6-Phospho-D-galactose <-> D-Tagatose 6-phosphate  (cytosol)
   Genes: WP_000151691.1 or SEEN486_RS09890

2. Galactitol-1-phosphate dehydrogenase, EC 1.1.1.251
   Galactitol 1-phosphate + NAD+ <-> H+ + NADH + D-Tagatose 6-phosphate  (cytosol)
   Genes: (SEEN486_RS02585 or WP_000844175.1) or (SEEN486_RS02585 or WP_000844175.1)

3. galactonate dehydratase, EC 4.2.1.6
   D-Galactonate -> 2-Dehydro-3-deoxy-D-galactonate + H2O  (cytosol)
   Genes: SEEN486_RS05375 or SEEN486_RS05375

4. 2-dehydro-3-deoxygalactonokinase, EC 2.7.1.58
   2-Dehydro-3-deoxy-D-galactonate + ATP -> 2-Dehydro-3-deoxy-D-galactonate 6-phosphate + ADP + H+  (cytosol)
   Genes: SEEN486_RS05385

5. 2-dehydro-3-deoxy-6-phosphogalactonate aldolase, EC 4.1.2.21
   2-Dehydro-3-deoxy-D-galactonate 6-phosphate <-> Glyceraldehyde 3-phosphate + Pyruvate  (cytosol)
   Genes: SEEN486_RS05380 or SEEN486_RS02340

6. Galactokinase, EC 2.7.1.6
   ATP + D-Galactose -> ADP + D-galactopyranose 1-phosphate + H+  (cytosol)
   Genes: WP_001049367.1 or SEEN486_RS13315

7. Galactose-1-Phosphate Uridylyltransferase, EC 2.7.7.10, 2.7.7.64
   D-galactopyranose 1-phosphate + H+ + UTP <-> Diphosphate + UDP-D-galactose(2-)  (cytosol)
   Genes: WP_000187473.1 or SEEN486_RS13320

8. UDPglucose 4-Epimerase, EC 5.1.3.2
   UDPglucose <-> UDP-D-galactose(2-)  (cytosol)
   Genes: WP_001265427.1 or SEEN486_RS13325

9. UDPglucose-Hexose-1-Phosphate Uridylyltransferase, EC 2.7.7.12
   D-galactopyranose 1-phosphate + UDPglucose <-> D-Glucose 1-phosphate + UDP-D-galactose(2-)  (cytosol)

10. UTP-Glucose-1-Phosphate Uridylyltransferase, EC 2.7.7.9
   D-Glucose 1-phosphate + H+ + UTP <-> Diphosphate + UDPglucose  (cytosol)
   Genes: WP_000729450.1 or SEEN486_RS18100 or SEEN486_RS19940

11. galactitol-1-phosphate:NAD+ oxidoreductase
   Galactitol 1-phosphate + NAD+ <-> L-Tagatose 6-phosphate + NADH  (cytosol)
   Genes: SEEN486_RS02585 or WP_000844175.1

12. 1,4-Lactone hydroxyacylhydrolase
   1,4-Lactone + H2O <-> 4-Hydroxyacid + H+  (cytosol)
   Genes: WP_000560527.1